AGORA2 Escherichia coli O157 H7 str G5101: Transport, periplasmatic (part 1 of 6)
Organism: Escherichia coli O157 H7 str G5101
1133 reactions.

1. 1,5-Diaminopentane diffusion extracellular to periplasm (15DAPtex)
   1,5-Diaminopentane [extracellular space] <-> 1,5-Diaminopentane [periplasm]

2. Lysine/Cadaverine antiporter, periplasmatic (CADVtpp)
   1,5-Diaminopentane [cytosol] + proton [periplasm] + L-lysine [periplasm] <-> 1,5-Diaminopentane [periplasm] + proton [cytosol] + L-lysine [cytosol]

3. L-lysine reversible transport via proton symport, periplasmatic (LYSt2rpp)
   proton [periplasm] + L-lysine [periplasm] <-> proton [cytosol] + L-lysine [cytosol]

4. L-lysine transport out via proton antiport (cytoplasm to extracellular), periplasmatic (LYSt3pp)
   proton [periplasm] + L-lysine [cytosol] -> proton [cytosol] + L-lysine [periplasm]

5. L-lysine diffusion extracellular to periplasm (LYS_Ltex)
   L-lysine [extracellular space] <-> L-lysine [periplasm]

6. 1,5-Diaminopentane (cadaverine) export, periplasmatic (15DAPtpp)
   1,5-Diaminopentane [cytosol] -> 1,5-Diaminopentane [periplasm]

7. 1-hydroxy S-ibuprofen-glucuronide diffusion extracellular to periplasm (1HIBUPGLU_Stex)
   1-hydroxy S-ibuprofen-glucuronide [extracellular space] <-> 1-hydroxy S-ibuprofen-glucuronide [periplasm]

8. Glucuronate transport in via proton symport (in),1-hydroxy S-ibuprofen-glucuronide, periplasmatic (1HIBUPGLU_St2pp)
   1-hydroxy S-ibuprofen-glucuronide [periplasm] + proton [periplasm] -> 1-hydroxy S-ibuprofen-glucuronide [cytosol] + proton [cytosol]

9. beta-glucuronidase reaction product export,1-hydroxy S-ibuprofen, periplasmatic (1HIBUP_Stepp)
   1-hydroxy S-ibuprofen [cytosol] -> 1-hydroxy S-ibuprofen [periplasm]

10. 1-hydroxy S-ibuprofen diffusion extracellular to periplasm (1HIBUP_Stex)
   1-hydroxy S-ibuprofen [extracellular space] <-> 1-hydroxy S-ibuprofen [periplasm]

11. 1-OH-midazolam-glucuronide diffusion extracellular to periplasm (1HMDGLUCtex)
   1-OH-midazolam-glucuronide [extracellular space] <-> 1-OH-midazolam-glucuronide [periplasm]

12. Glucuronate transport in via proton symport 1-OH-midazolam-glucuronide, periplasmatic (1HMDGLUCt2pp)
   1-OH-midazolam-glucuronide [periplasm] + proton [periplasm] -> 1-OH-midazolam-glucuronide [cytosol] + proton [cytosol]

13. beta-glucuronidase reaction product export 1-OH-midazolam, periplasmatic (1OHMDZtepp)
   1-OH-midazolam [cytosol] -> 1-OH-midazolam [periplasm]

14. 1-OH-midazolam diffusion extracellular to periplasm (1OHMDZtex)
   1-OH-midazolam [extracellular space] <-> 1-OH-midazolam [periplasm]

15. 2-Dehydro-3-deoxy-D-gluconate diffusion extracellular to periplasm (2DDGLCNtex)
   2-Dehydro-3-deoxy-D-gluconate [extracellular space] <-> 2-Dehydro-3-deoxy-D-gluconate [periplasm]

16. 2-dehydro-3-deoxy-D-gluconate transport via proton symport, reversible, periplasmatic (DDGLCNt2rpp)
   2-Dehydro-3-deoxy-D-gluconate [periplasm] + proton [periplasm] <-> 2-Dehydro-3-deoxy-D-gluconate [cytosol] + proton [cytosol]

17. 2-Demethylmenaquinone 8 diffusion extracellular to periplasm (2DMMQ8tex)
   2-Demethylmenaquinone 8 [extracellular space] <-> 2-Demethylmenaquinone 8 [periplasm]

18. 2-Demethylmenaquinone 8 uptake via ABC transporter, periplasmatic (2DMMQ8abcpp)
   2-Demethylmenaquinone 8 [periplasm] + ATP [cytosol] + Water [cytosol] -> 2-Demethylmenaquinone 8 [cytosol] + ADP [cytosol] + proton [cytosol] + hydrogenphosphate [cytosol]

19. 2-hydroxy-atorvastatin-acyl-glucuronide diffusion extracellular to periplasm (2HATVACIDGLUCtex)
   2-hydroxy-atorvastatin-acyl-glucuronide [extracellular space] <-> 2-hydroxy-atorvastatin-acyl-glucuronide [periplasm]

20. Glucuronate transport in via proton symport 2-hydroxy-atorvastatin-acyl-glucuronide, periplasmatic (2HATVACIDGLUCt2pp)
   2-hydroxy-atorvastatin-acyl-glucuronide [periplasm] + proton [periplasm] -> 2-hydroxy-atorvastatin-acyl-glucuronide [cytosol] + proton [cytosol]

21. beta-glucuronidase reaction product export 2-hydroxy-atorvastatin-acid / ortho-hydroxy-atorvastatin acid, periplasmatic (2HATVACIDtepp)
   2-hydroxy-atorvastatin-acid / ortho-hydroxy-atorvastatin acid [cytosol] -> 2-hydroxy-atorvastatin-acid / ortho-hydroxy-atorvastatin acid [periplasm]

22. 2-hydroxy-atorvastatin-acid / ortho-hydroxy-atorvastatin acid diffusion extracellular to periplasm (2HATVACIDtex)
   2-hydroxy-atorvastatin-acid / ortho-hydroxy-atorvastatin acid [extracellular space] <-> 2-hydroxy-atorvastatin-acid / ortho-hydroxy-atorvastatin acid [periplasm]

23. 2-hydroxy-atorvastatin-lactone-glucuronide diffusion extracellular to periplasm (2HATVLACGLUCtex)
   2-hydroxy-atorvastatin-lactone-glucuronide [extracellular space] <-> 2-hydroxy-atorvastatin-lactone-glucuronide [periplasm]

24. Glucuronate transport in via proton symport 2-hydroxy-atorvastatin-lactone-glucuronide, periplasmatic (2HATVLACGLUCt2pp)
   2-hydroxy-atorvastatin-lactone-glucuronide [periplasm] + proton [periplasm] -> 2-hydroxy-atorvastatin-lactone-glucuronide [cytosol] + proton [cytosol]

25. beta-glucuronidase reaction product export 2-hydroxy-atorvastatin-lactone / ortho-hydroxy-atorvastatin lactone, periplasmatic (2HATVLACtepp)
   2-hydroxy-atorvastatin-lactone / ortho-hydroxy-atorvastatin lactone [cytosol] -> 2-hydroxy-atorvastatin-lactone / ortho-hydroxy-atorvastatin lactone [periplasm]

26. 2-hydroxy-atorvastatin-lactone / ortho-hydroxy-atorvastatin lactone diffusion extracellular to periplasm (2HATVLACtex)
   2-hydroxy-atorvastatin-lactone / ortho-hydroxy-atorvastatin lactone [extracellular space] <-> 2-hydroxy-atorvastatin-lactone / ortho-hydroxy-atorvastatin lactone [periplasm]

27. 2-hydroxy S-ibuprofen-glucuronide diffusion extracellular to periplasm (2HIBUPGLU_Stex)
   2-hydroxy S-ibuprofen-glucuronide [extracellular space] <-> 2-hydroxy S-ibuprofen-glucuronide [periplasm]

28. Glucuronate transport in via proton symport (in),2-hydroxy S-ibuprofen-glucuronide, periplasmatic (2HIBUPGLU_St2pp)
   2-hydroxy S-ibuprofen-glucuronide [periplasm] + proton [periplasm] -> 2-hydroxy S-ibuprofen-glucuronide [cytosol] + proton [cytosol]

29. beta-glucuronidase reaction product export,2-hydroxy-S-ibuprofen, periplasmatic (2HIBUP_Stepp)
   2-hydroxy-S-ibuprofen [cytosol] -> 2-hydroxy-S-ibuprofen [periplasm]

30. 2-hydroxy-S-ibuprofen diffusion extracellular to periplasm (2HIBUP_Stex)
   2-hydroxy-S-ibuprofen [extracellular space] <-> 2-hydroxy-S-ibuprofen [periplasm]

31. 2-Oxobutanoate diffusion extracellular to periplasm (2OBUTtex)
   2-Oxobutanoate [extracellular space] <-> 2-Oxobutanoate [periplasm]

32. 2-Oxobutanoate transport via proton symport, reversible, periplasmatic (2OBUTt2rpp)
   2-Oxobutanoate [periplasm] + proton [periplasm] <-> 2-Oxobutanoate [cytosol] + proton [cytosol]

33. 2-Hydroxy Carbamazepine Glucuronide diffusion extracellular to periplasm (2OH_CBZ_GLCtex)
   2-Hydroxy Carbamazepine Glucuronide [extracellular space] <-> 2-Hydroxy Carbamazepine Glucuronide [periplasm]

34. Glucuronate transport in via proton symport 2-Hydroxy Carbamazepine Glucuronide, periplasmatic (2OH_CBZ_GLCt2pp)
   2-Hydroxy Carbamazepine Glucuronide [periplasm] + proton [periplasm] -> 2-Hydroxy Carbamazepine Glucuronide [cytosol] + proton [cytosol]

35. beta-glucuronidase reaction product export 2-Hydroxycarbamazepine, periplasmatic (2OH_CBZtepp)
   2-Hydroxycarbamazepine [cytosol] -> 2-Hydroxycarbamazepine [periplasm]

36. 2-Hydroxycarbamazepine diffusion extracellular to periplasm (2OH_CBZtex)
   2-Hydroxycarbamazepine [extracellular space] <-> 2-Hydroxycarbamazepine [periplasm]

37. 2-Hydroxymetronidazole Glucuronide diffusion extracellular to periplasm (2OH_MTZ_GLCtex)
   2-Hydroxymetronidazole Glucuronide [extracellular space] <-> 2-Hydroxymetronidazole Glucuronide [periplasm]

38. Glucuronate transport in via proton symport 2-Hydroxymetronidazole Glucuronide, periplasmatic (2OH_MTZ_GLCt2pp)
   2-Hydroxymetronidazole Glucuronide [periplasm] + proton [periplasm] -> 2-Hydroxymetronidazole Glucuronide [cytosol] + proton [cytosol]

39. beta-glucuronidase reaction product export 2-Hydroxymetronidazole, periplasmatic (2OH_MTZtepp)
   2-Hydroxymetronidazole [cytosol] -> 2-Hydroxymetronidazole [periplasm]

40. 2-Hydroxymetronidazole diffusion extracellular to periplasm (2OH_MTZtex)
   2-Hydroxymetronidazole [extracellular space] <-> 2-Hydroxymetronidazole [periplasm]

41. L-dopa diffusion extracellular to periplasm (34DHPHEtex)
   L-dopa [extracellular space] <-> L-dopa [periplasm]

42. L-Dopa/Dopamine antiport, periplasmatic (DOPA34DHPHEtpp)
   L-dopa [periplasm] + Dopamine [cytosol] <-> L-dopa [cytosol] + Dopamine [periplasm]

43. Dopamine diffusion extracellular to periplasm (DOPAtex)
   Dopamine [extracellular space] <-> Dopamine [periplasm]

44. 3-hydroxy S-ibuprofen-glucuronide diffusion extracellular to periplasm (3HIBUPGLU_Stex)
   3-hydroxy S-ibuprofen-glucuronide [extracellular space] <-> 3-hydroxy S-ibuprofen-glucuronide [periplasm]

45. Glucuronate transport in via proton symport (in),3-hydroxy S-ibuprofen-glucuronide, periplasmatic (3HIBUPGLU_St2pp)
   3-hydroxy S-ibuprofen-glucuronide [periplasm] + proton [periplasm] -> 3-hydroxy S-ibuprofen-glucuronide [cytosol] + proton [cytosol]

46. beta-glucuronidase reaction product export,3-hydroxy S-ibuprofen, periplasmatic (3HIBUP_Stepp)
   3-hydroxy S-ibuprofen [cytosol] -> 3-hydroxy S-ibuprofen [periplasm]

47. 3-hydroxy S-ibuprofen diffusion extracellular to periplasm (3HIBUP_Stex)
   3-hydroxy S-ibuprofen [extracellular space] <-> 3-hydroxy S-ibuprofen [periplasm]

48. beta-glucuronidase reaction product export 3-methoxy-acetaminophen, periplasmatic (3MEACMPtepp)
   3-methoxy-acetaminophen [cytosol] -> 3-methoxy-acetaminophen [periplasm]

49. 3-methoxy-acetaminophen diffusion extracellular to periplasm (3MEACMPtex)
   3-methoxy-acetaminophen [extracellular space] <-> 3-methoxy-acetaminophen [periplasm]

50. 3-Hydroxy Carbamazepine Glucuronide diffusion extracellular to periplasm (3OH_CBZ_GLCtex)
   3-Hydroxy Carbamazepine Glucuronide [extracellular space] <-> 3-Hydroxy Carbamazepine Glucuronide [periplasm]

51. Glucuronate transport in via proton symport 3-Hydroxy Carbamazepine Glucuronide, periplasmatic (3OH_CBZ_GLCt2pp)
   3-Hydroxy Carbamazepine Glucuronide [periplasm] + proton [periplasm] -> 3-Hydroxy Carbamazepine Glucuronide [cytosol] + proton [cytosol]

52. beta-glucuronidase reaction product export 3-Hydroxycarbamazepine, periplasmatic (3OH_CBZtepp)
   3-Hydroxycarbamazepine [cytosol] -> 3-Hydroxycarbamazepine [periplasm]

53. 3-Hydroxycarbamazepine diffusion extracellular to periplasm (3OH_CBZtex)
   3-Hydroxycarbamazepine [extracellular space] <-> 3-Hydroxycarbamazepine [periplasm]

54. 3-Hydroxydesloratadine Glucuronide diffusion extracellular to periplasm (3OH_DLOR_GLCtex)
   3-Hydroxydesloratadine Glucuronide [extracellular space] <-> 3-Hydroxydesloratadine Glucuronide [periplasm]

55. Glucuronate transport in via proton symport 3-Hydroxydesloratadine Glucuronide, periplasmatic (3OH_DLOR_GLCt2pp)
   3-Hydroxydesloratadine Glucuronide [periplasm] + proton [periplasm] -> 3-Hydroxydesloratadine Glucuronide [cytosol] + proton [cytosol]

56. beta-glucuronidase reaction product export 3-Hydroxydesloratadine, periplasmatic (3OH_DLORtepp)
   3-Hydroxydesloratadine [cytosol] -> 3-Hydroxydesloratadine [periplasm]

57. 3-Hydroxydesloratadine diffusion extracellular to periplasm (3OH_DLORtex)
   3-Hydroxydesloratadine [extracellular space] <-> 3-Hydroxydesloratadine [periplasm]

58. 3-Hydroxy N-Desethylamiodarone Glucuronide (3-Hydroxy_MDEA_Glc) (M15) diffusion extracellular to periplasm (3OH_MDEA_GLCtex)
   3-Hydroxy N-Desethylamiodarone Glucuronide (3-Hydroxy_MDEA_Glc) (M15) [extracellular space] <-> 3-Hydroxy N-Desethylamiodarone Glucuronide (3-Hydroxy_MDEA_Glc) (M15) [periplasm]

59. Glucuronate transport in via proton symport 3-Hydroxy N-Desethylamiodarone Glucuronide (3-Hydroxy_MDEA_Glc) (M15), periplasmatic (3OH_MDEA_GLCt2pp)
   3-Hydroxy N-Desethylamiodarone Glucuronide (3-Hydroxy_MDEA_Glc) (M15) [periplasm] + proton [periplasm] -> 3-Hydroxy N-Desethylamiodarone Glucuronide (3-Hydroxy_MDEA_Glc) (M15) [cytosol] + proton [cytosol]

60. beta-glucuronidase reaction product export 3-Hydroxy N-Desethylamiodarone (3-Hydroxy_MDEA) (M8), periplasmatic (3OH_MDEAtepp)
   3-Hydroxy N-Desethylamiodarone (3-Hydroxy_MDEA) (M8) [cytosol] -> 3-Hydroxy N-Desethylamiodarone (3-Hydroxy_MDEA) (M8) [periplasm]

61. 3-Hydroxy N-Desethylamiodarone (3-Hydroxy_MDEA) (M8) diffusion extracellular to periplasm (3OH_MDEAtex)
   3-Hydroxy N-Desethylamiodarone (3-Hydroxy_MDEA) (M8) [extracellular space] <-> 3-Hydroxy N-Desethylamiodarone (3-Hydroxy_MDEA) (M8) [periplasm]

62. 3-Hydroxymorphinan O-Glucuronide diffusion extracellular to periplasm (3OH_MXN_GLCtex)
   3-Hydroxymorphinan O-Glucuronide [extracellular space] <-> 3-Hydroxymorphinan O-Glucuronide [periplasm]

63. Glucuronate transport in via proton symport 3-Hydroxymorphinan O-Glucuronide, periplasmatic (3OH_MXN_GLCt2pp)
   3-Hydroxymorphinan O-Glucuronide [periplasm] + proton [periplasm] -> 3-Hydroxymorphinan O-Glucuronide [cytosol] + proton [cytosol]

64. beta-glucuronidase reaction product export 3-Hydroxymorphinan, periplasmatic (3OH_MXNtepp)
   3-Hydroxymorphinan [cytosol] -> 3-Hydroxymorphinan [periplasm]

65. 3-Hydroxymorphinan diffusion extracellular to periplasm (3OH_MXNtex)
   3-Hydroxymorphinan [extracellular space] <-> 3-Hydroxymorphinan [periplasm]

66. 4-Aminobutanoate diffusion extracellular to periplasm (4ABUTtex)
   4-Aminobutanoate [extracellular space] <-> 4-Aminobutanoate [periplasm]

67. 4-aminobutyrate reversible transport in via proton symport, irreversible, periplasmatic (ABUTt2pp)
   4-Aminobutanoate [periplasm] + proton [periplasm] -> 4-Aminobutanoate [cytosol] + proton [cytosol]

68. 4-aminobutyrate/glutamate antiport, periplasmatic (GLUABUTt7pp)
   4-Aminobutanoate [cytosol] + L-glutamate [periplasm] <-> 4-Aminobutanoate [periplasm] + L-glutamate [cytosol]

69. 4-Aminobenzoate diffusion extracellular to periplasm (4ABZtex)
   4-Aminobenzoate [extracellular space] <-> 4-Aminobenzoate [periplasm]

70. 4-aminobenzoic acid transport via proton symport, periplasmatic (4ABZt2pp)
   4-Aminobenzoate [periplasm] + proton [periplasm] -> 4-Aminobenzoate [cytosol] + proton [cytosol]

71. 4-Dehydroxytempol 1-O-Glucuronide diffusion extracellular to periplasm (4DH_TPNO_1GLCtex)
   4-Dehydroxytempol 1-O-Glucuronide [extracellular space] <-> 4-Dehydroxytempol 1-O-Glucuronide [periplasm]

72. Glucuronate transport in via proton symport 4-Dehydroxytempol 1-O-Glucuronide, periplasmatic (4DH_TPNO_1GLCt2pp)
   4-Dehydroxytempol 1-O-Glucuronide [periplasm] + proton [periplasm] -> 4-Dehydroxytempol 1-O-Glucuronide [cytosol] + proton [cytosol]

73. beta-glucuronidase reaction product export 4-Dehydroxytempol, periplasmatic (4DH_TPNOtepp)
   4-Dehydroxytempol [cytosol] -> 4-Dehydroxytempol [periplasm]

74. 4-Dehydroxytempol diffusion extracellular to periplasm (4DH_TPNOtex)
   4-Dehydroxytempol [extracellular space] <-> 4-Dehydroxytempol [periplasm]

75. 4-OH-midazolam-glucuronide diffusion extracellular to periplasm (4HMDGLUCtex)
   4-OH-midazolam-glucuronide [extracellular space] <-> 4-OH-midazolam-glucuronide [periplasm]

76. Glucuronate transport in via proton symport 4-OH-midazolam-glucuronide, periplasmatic (4HMDGLUCt2pp)
   4-OH-midazolam-glucuronide [periplasm] + proton [periplasm] -> 4-OH-midazolam-glucuronide [cytosol] + proton [cytosol]

77. beta-glucuronidase reaction product export 4-OH-midazolam, periplasmatic (4OHMDZtepp)
   4-OH-midazolam [cytosol] -> 4-OH-midazolam [periplasm]

78. 4-OH-midazolam diffusion extracellular to periplasm (4OHMDZtex)
   4-OH-midazolam [extracellular space] <-> 4-OH-midazolam [periplasm]

79. 4-Hydroxydiclofenac Glucuronide diffusion extracellular to periplasm (4OH_DCF_GLCtex)
   4-Hydroxydiclofenac Glucuronide [extracellular space] <-> 4-Hydroxydiclofenac Glucuronide [periplasm]

80. Glucuronate transport in via proton symport 4-Hydroxydiclofenac Glucuronide, periplasmatic (4OH_DCF_GLCt2pp)
   4-Hydroxydiclofenac Glucuronide [periplasm] + proton [periplasm] -> 4-Hydroxydiclofenac Glucuronide [cytosol] + proton [cytosol]

81. beta-glucuronidase reaction product export 4-Hydroxydiclofenac, periplasmatic (4OH_DCFtepp)
   4-Hydroxydiclofenac [cytosol] -> 4-Hydroxydiclofenac [periplasm]

82. 4-Hydroxydiclofenac diffusion extracellular to periplasm (4OH_DCFtex)
   4-Hydroxydiclofenac [extracellular space] <-> 4-Hydroxydiclofenac [periplasm]

83. 4-Hydroxybenzyl Ketoprofen Glucuronide diffusion extracellular to periplasm (4OH_KP_GLCtex)
   4-Hydroxybenzyl Ketoprofen Glucuronide [extracellular space] <-> 4-Hydroxybenzyl Ketoprofen Glucuronide [periplasm]

84. Glucuronate transport in via proton symport 4-Hydroxybenzyl Ketoprofen Glucuronide, periplasmatic (4OH_KP_GLCt2pp)
   4-Hydroxybenzyl Ketoprofen Glucuronide [periplasm] + proton [periplasm] -> 4-Hydroxybenzyl Ketoprofen Glucuronide [cytosol] + proton [cytosol]

85. beta-glucuronidase reaction product export 4-Hydroxybenzyl Ketoprofen, periplasmatic (4OH_KPtepp)
   4-Hydroxybenzyl Ketoprofen [cytosol] -> 4-Hydroxybenzyl Ketoprofen [periplasm]

86. 4-Hydroxybenzyl Ketoprofen diffusion extracellular to periplasm (4OH_KPtex)
   4-Hydroxybenzyl Ketoprofen [extracellular space] <-> 4-Hydroxybenzyl Ketoprofen [periplasm]

87. 4-Hydroxy Levamisole Glucuronide diffusion extracellular to periplasm (4OH_LEVOLE_GLCtex)
   4-Hydroxy Levamisole Glucuronide [extracellular space] <-> 4-Hydroxy Levamisole Glucuronide [periplasm]

88. Glucuronate transport in via proton symport 4-Hydroxy Levamisole Glucuronide, periplasmatic (4OH_LEVOLE_GLCt2pp)
   4-Hydroxy Levamisole Glucuronide [periplasm] + proton [periplasm] -> 4-Hydroxy Levamisole Glucuronide [cytosol] + proton [cytosol]

89. beta-glucuronidase reaction product export 4-Hydroxy Levamisole (M1), periplasmatic (4OH_LEVOLEtepp)
   4-Hydroxy Levamisole (M1) [cytosol] -> 4-Hydroxy Levamisole (M1) [periplasm]

90. 4-Hydroxy Levamisole (M1) diffusion extracellular to periplasm (4OH_LEVOLEtex)
   4-Hydroxy Levamisole (M1) [extracellular space] <-> 4-Hydroxy Levamisole (M1) [periplasm]

91. 4-Hydroxymethamphetamine Glucuronide diffusion extracellular to periplasm (4OH_METH_GLCtex)
   4-Hydroxymethamphetamine Glucuronide [extracellular space] <-> 4-Hydroxymethamphetamine Glucuronide [periplasm]

92. Glucuronate transport in via proton symport 4-Hydroxymethamphetamine Glucuronide, periplasmatic (4OH_METH_GLCt2pp)
   4-Hydroxymethamphetamine Glucuronide [periplasm] + proton [periplasm] -> 4-Hydroxymethamphetamine Glucuronide [cytosol] + proton [cytosol]

93. beta-glucuronidase reaction product export 4-Hydroxymethamphetamine, periplasmatic (4OH_METHtepp)
   4-Hydroxymethamphetamine [cytosol] -> 4-Hydroxymethamphetamine [periplasm]

94. 4-Hydroxymethamphetamine diffusion extracellular to periplasm (4OH_METHtex)
   4-Hydroxymethamphetamine [extracellular space] <-> 4-Hydroxymethamphetamine [periplasm]

95. 4-Hydroxypropranolol Glucuronide diffusion extracellular to periplasm (4OH_PROPL_GLCtex)
   4-Hydroxypropranolol Glucuronide [extracellular space] <-> 4-Hydroxypropranolol Glucuronide [periplasm]

96. Glucuronate transport in via proton symport 4-Hydroxypropranolol Glucuronide, periplasmatic (4OH_PROPL_GLCt2pp)
   4-Hydroxypropranolol Glucuronide [periplasm] + proton [periplasm] -> 4-Hydroxypropranolol Glucuronide [cytosol] + proton [cytosol]

97. beta-glucuronidase reaction product export 4-Hydroxypropanolol, periplasmatic (4OH_PROPLtepp)
   4-Hydroxypropanolol [cytosol] -> 4-Hydroxypropanolol [periplasm]

98. 4-Hydroxypropanolol diffusion extracellular to periplasm (4OH_PROPLtex)
   4-Hydroxypropanolol [extracellular space] <-> 4-Hydroxypropanolol [periplasm]

99. 4-Hydroxy Triazolam Glucuronide diffusion extracellular to periplasm (4OH_TRZ_GLCtex)
   4-Hydroxy Triazolam Glucuronide [extracellular space] <-> 4-Hydroxy Triazolam Glucuronide [periplasm]

100. Glucuronate transport in via proton symport 4-Hydroxy Triazolam Glucuronide, periplasmatic (4OH_TRZ_GLCt2pp)
   4-Hydroxy Triazolam Glucuronide [periplasm] + proton [periplasm] -> 4-Hydroxy Triazolam Glucuronide [cytosol] + proton [cytosol]

101. beta-glucuronidase reaction product export 4-Hydroxytriazolam, periplasmatic (4OH_TRZtepp)
   4-Hydroxytriazolam [cytosol] -> 4-Hydroxytriazolam [periplasm]

102. 4-Hydroxytriazolam diffusion extracellular to periplasm (4OH_TRZtex)
   4-Hydroxytriazolam [extracellular space] <-> 4-Hydroxytriazolam [periplasm]

103. 4-Hydroxyvoriconazole Glucuronide diffusion extracellular to periplasm (4OH_VCZ_GLCtex)
   4-Hydroxyvoriconazole Glucuronide [extracellular space] <-> 4-Hydroxyvoriconazole Glucuronide [periplasm]

104. Glucuronate transport in via proton symport 4-Hydroxyvoriconazole Glucuronide, periplasmatic (4OH_VCZ_GLCt2pp)
   4-Hydroxyvoriconazole Glucuronide [periplasm] + proton [periplasm] -> 4-Hydroxyvoriconazole Glucuronide [cytosol] + proton [cytosol]

105. beta-glucuronidase reaction product export 4-Hydroxyvoriconazole, periplasmatic (4OH_VCZtepp)
   4-Hydroxyvoriconazole [cytosol] -> 4-Hydroxyvoriconazole [periplasm]

106. 4-Hydroxyvoriconazole diffusion extracellular to periplasm (4OH_VCZtex)
   4-Hydroxyvoriconazole [extracellular space] <-> 4-Hydroxyvoriconazole [periplasm]

107. 5-aminosalicylic acid (Mesalamine) diffusion extracellular to periplasm (5ASAtex)
   5-Aminosalicylic Acid (Mesalamine) [extracellular space] <-> 5-Aminosalicylic Acid (Mesalamine) [periplasm]

108. 5-aminosalicylic acid permease, periplasmatic (5ASAppp)
   5-Aminosalicylic Acid (Mesalamine) [periplasm] <-> 5-Aminosalicylic Acid (Mesalamine) [cytosol]

109. 5-Fluorouracil diffusion extracellular to periplasm (5FURAtex)
   5-Fluorouracil [extracellular space] <-> 5-Fluorouracil [periplasm]

110. 5-Fluorouracil transport via Faciliated Diffusion, periplasmatic (5FURAtpp)
   5-Fluorouracil [periplasm] <-> 5-Fluorouracil [cytosol]

111. 5-Methyltetrahydrofolate diffusion extracellular to periplasm (5MTHFtex)
   5-Methyltetrahydrofolate [extracellular space] <-> 5-Methyltetrahydrofolate [periplasm]

112. 5-hydroxy-fluvastatin-glucuronide diffusion extracellular to periplasm (5OHFVSGLUtex)
   5-hydroxy-fluvastatin-glucuronide [extracellular space] <-> 5-hydroxy-fluvastatin-glucuronide [periplasm]

113. Glucuronate transport in via proton symport 5-hydroxy-fluvastatin-glucuronide, periplasmatic (5OHFVSGLUt2pp)
   5-hydroxy-fluvastatin-glucuronide [periplasm] + proton [periplasm] -> 5-hydroxy-fluvastatin-glucuronide [cytosol] + proton [cytosol]

114. beta-glucuronidase reaction product export 5-hydroxy-fluvastatin, periplasmatic (5OHFVStepp)
   5-hydroxy-fluvastatin [cytosol] -> 5-hydroxy-fluvastatin [periplasm]

115. 5-hydroxy-fluvastatin diffusion extracellular to periplasm (5OHFVStex)
   5-hydroxy-fluvastatin [extracellular space] <-> 5-hydroxy-fluvastatin [periplasm]

116. 5-Hydroxy-Sulfapyridine-O-Glucuronide diffusion extracellular to periplasm (5OH_SULFP_GLCtex)
   5-Hydroxy-Sulfapyridine-O-Glucuronide [extracellular space] <-> 5-Hydroxy-Sulfapyridine-O-Glucuronide [periplasm]

117. Glucuronate transport in via proton symport 5-Hydroxy-Sulfapyridine-O-Glucuronide, periplasmatic (5OH_SULFP_GLCt2pp)
   5-Hydroxy-Sulfapyridine-O-Glucuronide [periplasm] + proton [periplasm] -> 5-Hydroxy-Sulfapyridine-O-Glucuronide [cytosol] + proton [cytosol]

118. beta-glucuronidase reaction product export 5-Hydroxy-Sulfapyridine, periplasmatic (5OH_SULFPtepp)
   5-Hydroxy-Sulfapyridine [cytosol] -> 5-Hydroxy-Sulfapyridine [periplasm]

119. 5-Hydroxy-Sulfapyridine diffusion extracellular to periplasm (5OH_SULFPtex)
   5-Hydroxy-Sulfapyridine [extracellular space] <-> 5-Hydroxy-Sulfapyridine [periplasm]

120. 6-beta-OH-gliclazide-glucuronide diffusion extracellular to periplasm (6BHGLZGLCtex)
   6-beta-OH-gliclazide-glucuronide [extracellular space] <-> 6-beta-OH-gliclazide-glucuronide [periplasm]

121. Glucuronate transport in via proton symport 6-beta-OH-gliclazide-glucuronide, periplasmatic (6BHGLZGLCt2pp)
   6-beta-OH-gliclazide-glucuronide [periplasm] + proton [periplasm] -> 6-beta-OH-gliclazide-glucuronide [cytosol] + proton [cytosol]

122. beta-glucuronidase reaction product export 6-beta-OH-gliclazide, periplasmatic (6BHGLZtepp)
   6-beta-OH-gliclazide [cytosol] -> 6-beta-OH-gliclazide [periplasm]

123. 6-beta-OH-gliclazide diffusion extracellular to periplasm (6BHGLZtex)
   6-beta-OH-gliclazide [extracellular space] <-> 6-beta-OH-gliclazide [periplasm]

124. 6-hydroxy-fluvastatin-glucuronide diffusion extracellular to periplasm (6OHFVSGLUtex)
   6-hydroxy-fluvastatin-glucuronide [extracellular space] <-> 6-hydroxy-fluvastatin-glucuronide [periplasm]

125. Glucuronate transport in via proton symport 6-hydroxy-fluvastatin-glucuronide, periplasmatic (6OHFVSGLUt2pp)
   6-hydroxy-fluvastatin-glucuronide [periplasm] + proton [periplasm] -> 6-hydroxy-fluvastatin-glucuronide [cytosol] + proton [cytosol]

126. beta-glucuronidase reaction product export 6-hydroxy-fluvastatin, periplasmatic (6OHFVStepp)
   6-hydroxy-fluvastatin [cytosol] -> 6-hydroxy-fluvastatin [periplasm]

127. 6-hydroxy-fluvastatin diffusion extracellular to periplasm (6OHFVStex)
   6-hydroxy-fluvastatin [extracellular space] <-> 6-hydroxy-fluvastatin [periplasm]

128. 7-Aminoclonazepam diffusion extracellular to periplasm (7A_CZPtex)
   7-Aminoclonazepam [extracellular space] <-> 7-Aminoclonazepam [periplasm]

129. 7-beta-OH-gliclazide-glucuronide diffusion extracellular to periplasm (7BHGLZGLCtex)
   7-beta-OH-gliclazide-glucuronide [extracellular space] <-> 7-beta-OH-gliclazide-glucuronide [periplasm]

130. Glucuronate transport in via proton symport (in),7-beta-OH-gliclazide-glucuronide, periplasmatic (7BHGLZGLCt2pp)
   7-beta-OH-gliclazide-glucuronide [periplasm] + proton [periplasm] -> 7-beta-OH-gliclazide-glucuronide [cytosol] + proton [cytosol]

131. beta-glucuronidase reaction product export,7-beta-OH-gliclazide, periplasmatic (7BHGLZtepp)
   7-beta-OH-gliclazide [cytosol] -> 7-beta-OH-gliclazide [periplasm]

132. 7-beta-OH-gliclazide diffusion extracellular to periplasm (7BHGLZtex)
   7-beta-OH-gliclazide [extracellular space] <-> 7-beta-OH-gliclazide [periplasm]

133. 7-Dehydrochenodeoxycholate diffusion extracellular to periplasm (7DHCDCHOLtex)
   7-Dehydrochenodeoxycholate [extracellular space] <-> 7-Dehydrochenodeoxycholate [periplasm]

134. 3alpha,12alpha-Dihydroxy-7-oxo-5beta-cholanate diffusion extracellular to periplasm (7OCHOLATEtex)
   3alpha,12alpha-Dihydroxy-7-oxo-5beta-cholanate [extracellular space] <-> 3alpha,12alpha-Dihydroxy-7-oxo-5beta-cholanate [periplasm]

135. Bile acid transport, 7-Dehydrocholate, periplasmatic (BIACt4pp)
   3alpha,12alpha-Dihydroxy-7-oxo-5beta-cholanate [periplasm] + proton [periplasm] <-> 3alpha,12alpha-Dihydroxy-7-oxo-5beta-cholanate [cytosol] + proton [cytosol]

136. 7-hydroxy-Efavirenz Glucuronide diffusion extracellular to periplasm (7OH_EFV_GLCtex)
   7-hydroxy-Efavirenz Glucuronide [extracellular space] <-> 7-hydroxy-Efavirenz Glucuronide [periplasm]

137. Glucuronate transport in via proton symport 7-hydroxy-Efavirenz Glucuronide, periplasmatic (7OH_EFV_GLCt2pp)
   7-hydroxy-Efavirenz Glucuronide [periplasm] + proton [periplasm] -> 7-hydroxy-Efavirenz Glucuronide [cytosol] + proton [cytosol]

138. beta-glucuronidase reaction product export 7-hydroxy-Efavirenz, periplasmatic (7OH_EFVtepp)
   7-hydroxy-Efavirenz [cytosol] -> 7-hydroxy-Efavirenz [periplasm]

139. 7-hydroxy-Efavirenz diffusion extracellular to periplasm (7OH_EFVtex)
   7-hydroxy-Efavirenz [extracellular space] <-> 7-hydroxy-Efavirenz [periplasm]

140. 8,14-Dihydroxyefavirenz Glucuronide diffusion extracellular to periplasm (814DIOH_EFV_GLCtex)
   8,14-Dihydroxyefavirenz Glucuronide [extracellular space] <-> 8,14-Dihydroxyefavirenz Glucuronide [periplasm]

141. Glucuronate transport in via proton symport 8 14-Dihydroxyefavirenz Glucuronide, periplasmatic (814DIOH_EFV_GLCt2pp)
   8,14-Dihydroxyefavirenz Glucuronide [periplasm] + proton [periplasm] -> 8,14-Dihydroxyefavirenz Glucuronide [cytosol] + proton [cytosol]

142. beta-glucuronidase reaction product export 8 14-Dihydroxyefavirenz, periplasmatic (814DIOH_EFVtepp)
   8,14-Dihydroxyefavirenz [cytosol] -> 8,14-Dihydroxyefavirenz [periplasm]

143. 8,14-Dihydroxyefavirenz diffusion extracellular to periplasm (814DIOH_EFVtex)
   8,14-Dihydroxyefavirenz [extracellular space] <-> 8,14-Dihydroxyefavirenz [periplasm]

144. 8-hydroxy-Efavirenz Glucuronide diffusion extracellular to periplasm (8OH_EFV_GLCtex)
   8-hydroxy-Efavirenz Glucuronide [extracellular space] <-> 8-hydroxy-Efavirenz Glucuronide [periplasm]

145. Glucuronate transport in via proton symport 8-hydroxy-Efavirenz Glucuronide, periplasmatic (8OH_EFV_GLCt2pp)
   8-hydroxy-Efavirenz Glucuronide [periplasm] + proton [periplasm] -> 8-hydroxy-Efavirenz Glucuronide [cytosol] + proton [cytosol]

146. beta-glucuronidase reaction product export 8-hydroxy-Efavirenz, periplasmatic (8OH_EFVtepp)
   8-hydroxy-Efavirenz [cytosol] -> 8-hydroxy-Efavirenz [periplasm]

147. 8-hydroxy-Efavirenz diffusion extracellular to periplasm (8OH_EFVtex)
   8-hydroxy-Efavirenz [extracellular space] <-> 8-hydroxy-Efavirenz [periplasm]

148. N-Acetyl-5-Aminosalicylic Acid permease, periplasmatic (AC5ASAppp)
   N-Acetyl-5-Aminosalicylic Acid [cytosol] <-> N-Acetyl-5-Aminosalicylic Acid [periplasm]

149. N-Acetyl-5-Aminosalicylic Acid diffusion extracellular to periplasm (AC5ASAtex)
   N-Acetyl-5-Aminosalicylic Acid [extracellular space] <-> N-Acetyl-5-Aminosalicylic Acid [periplasm]

150. acetaldehyde diffusion extracellular to periplasm (ACALDtex)
   Acetaldehyde [extracellular space] <-> Acetaldehyde [periplasm]

151. Acetaldehyde Reversible Transport, periplasmatic (ACALDtpp)
   Acetaldehyde [periplasm] <-> Acetaldehyde [cytosol]

152. N-acetyl-D-glucosamine diffusion extracellular to periplasm (ACGAMtex)
   N-acetyl-D-glucosamine [extracellular space] <-> N-acetyl-D-glucosamine [periplasm]

153. N-Acetyl-D-glucosamine transport via PEP:Pyr PTS, periplasmatic (ACGAptspp)
   N-acetyl-D-glucosamine [periplasm] + Phosphoenolpyruvate [cytosol] -> N-acetyl-D-glucosamine 6-phosphate(2-) [cytosol] + Pyruvate [cytosol]

154. N-Acetylisoniazid permease, periplasmatic (ACISNZDppp)
   N-Acetylisoniazid [cytosol] <-> N-Acetylisoniazid [periplasm]

155. N-Acetylisoniazid diffusion extracellular to periplasm (ACISNZDtex)
   N-Acetylisoniazid [extracellular space] <-> N-Acetylisoniazid [periplasm]

156. Acetaminophen glucuronide diffusion extracellular to periplasm (ACMPGLUtex)
   Acetaminophen glucuronide [extracellular space] <-> Acetaminophen glucuronide [periplasm]

157. Glucuronate transport in via proton symport Acetaminophen glucuronide, periplasmatic (ACMPGLUt2pp)
   Acetaminophen glucuronide [periplasm] + proton [periplasm] -> Acetaminophen glucuronide [cytosol] + proton [cytosol]

158. Acetaminophen Glucuronide diffusion extracellular to periplasm (ACMP_GLCtex)
   Acetaminophen Glucuronide [extracellular space] <-> Acetaminophen Glucuronide [periplasm]

159. Glucuronate transport in via proton symport Acetaminophen Glucuronide, periplasmatic (ACMP_GLCt2pp)
   Acetaminophen Glucuronide [periplasm] + proton [periplasm] -> Acetaminophen Glucuronide [cytosol] + proton [cytosol]

160. beta-glucuronidase reaction product export Acetaminophen, periplasmatic (ACMPtepp)
   acetaminophen/ paracetamol [cytosol] -> acetaminophen/ paracetamol [periplasm]

161. acetaminophen/ paracetamol diffusion extracellular to periplasm (ACMPtex)
   acetaminophen/ paracetamol [extracellular space] <-> acetaminophen/ paracetamol [periplasm]

162. N-acetylneuraminate diffusion extracellular to periplasm (ACNAMtex)
   N-acetylneuraminate [extracellular space] <-> N-acetylneuraminate [periplasm]

163. N-acetylneuraminic acid uptake via ABC transporter, periplasmatic (ACNAMabcpp)
   N-acetylneuraminate [periplasm] + ATP [cytosol] + Water [cytosol] -> N-acetylneuraminate [cytosol] + ADP [cytosol] + proton [cytosol] + hydrogenphosphate [cytosol]

164. Acetyl 4-Aminobenzoylglycine Glucuronide diffusion extracellular to periplasm (AC_AMN_B_GLY_GLCtex)
   Acetyl 4-Aminobenzoylglycine Glucuronide [extracellular space] <-> Acetyl 4-Aminobenzoylglycine Glucuronide [periplasm]

165. Glucuronate transport in via proton symport Acetyl 4-Aminobenzoylglycine Glucuronide, periplasmatic (AC_AMN_B_GLY_GLCt2pp)
   Acetyl 4-Aminobenzoylglycine Glucuronide [periplasm] + proton [periplasm] -> Acetyl 4-Aminobenzoylglycine Glucuronide [cytosol] + proton [cytosol]

166. beta-glucuronidase reaction product export Acetyl 4-Aminobenzoylglycine, periplasmatic (AC_AMN_B_GLYtepp)
   Acetyl 4-Aminobenzoylglycine [cytosol] -> Acetyl 4-Aminobenzoylglycine [periplasm]

167. Acetyl 4-Aminobenzoylglycine diffusion extracellular to periplasm (AC_AMN_B_GLYtex)
   Acetyl 4-Aminobenzoylglycine [extracellular space] <-> Acetyl 4-Aminobenzoylglycine [periplasm]

168. acetate diffusion extracellular to periplasm (ACtex)
   Acetate [extracellular space] <-> Acetate [periplasm]

169. acetate transporter, periplasmatic (ACtrpp)
   Acetate [periplasm] <-> Acetate [cytosol]

170. Adenosine diffusion extracellular to periplasm (ADNtex)
   Adenosine [extracellular space] <-> Adenosine [periplasm]

171. Adenosine Transport Cnt3, periplasmatic (ADNCNT3tcpp)
   Adenosine [periplasm] + proton [periplasm] <-> Adenosine [cytosol] + proton [cytosol]

172. Adenosylcobalamin diffusion extracellular to periplasm (ADOCBLtex)
   Adenosylcobalamin [extracellular space] <-> Adenosylcobalamin [periplasm]

173. Adenosylcobalamin transport via ABC system, periplasmatic (ADOCBLabcpp)
   Adenosylcobalamin [periplasm] + ATP [cytosol] + Water [cytosol] -> Adenosylcobalamin [cytosol] + ADP [cytosol] + proton [cytosol] + hydrogenphosphate [cytosol]

174. Release of B12 by SIMPle Diffusion, periplasmatic (CBLTDepp)
   Adenosylcobalamin [cytosol] -> Adenosylcobalamin [periplasm]

175. 2-Oxoglutarate diffusion extracellular to periplasm (AKGtex)
   2-Oxoglutarate [extracellular space] <-> 2-Oxoglutarate [periplasm]

176. 2-oxoglutarate reversible transport via symport, periplasmatic (AKGt2rpp)
   2-Oxoglutarate [periplasm] + proton [periplasm] <-> 2-Oxoglutarate [cytosol] + proton [cytosol]